iZM4_478 (danlab-uw/zmRBA): Exchange
Organism: Zymomonas mobilis subsp. mobilis ZM4 = ATCC 31821
93 reactions.

Boundary reactions, extracellular, leaves the system: 3-Dehydroquinate; 3-Dehydroshikimate; 4-Hydroxybenzoate; Acetate; Acetaldehyde; (S)-acetoin; Adenine; N-Acetyl-D-glucosamine(anhydrous)N-Acetylmuramic acid; L-Arginine; L-Asparagine; L-Aspartate; butanesulfonate; Cadmium; Cys-Gly; Choline; Co2+; Cu+; Cyanate; Ethanolamine; ethanesulfonate; Ethanol; Formaldehyde; Fe3+; D-Fructose; D-Glucono-1,5-lactone; sn-Glycero-3-phosphocholine; sn-Glycero-3-phosphoethanolamine; Glycerophosphoglycerol; sn-Glycero-3-phospho-1-inositol; Glycerophosphoserine; D-Galactose; beta D-Galactose; Glycolaldehyde; GDP; D-Gluconate; L-Glutamine; L-Glutamate; Glycerol; Glycerol 3-phosphate; Reduced glutathione; GTP; H2; Hydrogen sulfide; myo-Inositol; Isethionic acid; KDO(2)-lipid IV(A); D-Lactate; L-alanine-D-glutamate; L-alanine-D-glutamate-meso-2,6-diaminoheptanedioate; L-alanine-D-glutamate-meso-2,6-diaminoheptanedioate-D-alanine; L-alanine-L-glutamate; Levan; L-Lysine; Methanol; myo-Inositol hexakisphosphate; Mn2+; methanesulfonate; Nitrogen; Nitrous oxide; nickel; NMN; Nitric oxide; O2; D-Sorbitol; L-Serine; Shikimate; sulfur dioxide; Succinate; Sucrose; sulfoacetate; D-Xylose; Zinc; Fumerate.
Boundary reactions, extracellular, both ways: Biotin; Calcium; Chloride; CO2; Fe2+; H+; H2O; potassium; magnesium; Molybdate; Sodium; Ammonium; Phosphate; (R)-Pantothenate; Sulfate; Thiamin.
Boundary reactions, extracellular, enters the system: D-Glucose.
Boundary reactions, cytoplasm, leaves the system: p-Cresol; S-Adenosyl-4-methylthio-2-oxobutanoate; 5'-Deoxyadenosine.